L-lysine biosynthesis V in Deinococcus puniceus
Subsystem of KBase model GCF_001644565.1, a genome-scale metabolic model of Deinococcus puniceus. It holds 4 reactions and 4 genes.
The model file names no subsystems; reactions are grouped by the subsystem or pathway that their identifiers have in BiGG, VMH, KEGG or MetaCyc, so a group may be only a fragment of its pathway.

1. N2-acetyl-L-aminoadipate kinase (rxn04657_c0), EC 2.7.2.-
   ATP + N2-Acetyl-L-aminoadipate <-> ADP + N2-Acetyl-L-aminoadipyl-delta-phosphate  (cytosol)
   Genes: SU48_RS07470

2. rxn04658 (rxn04658_c0), EC 1.2.1.-
   NADPH + H+ + N2-Acetyl-L-aminoadipyl-delta-phosphate -> NADP + Phosphate + N2-Acetyl-L-aminoadipate semialdehyde  (cytosol)
   Genes: SU48_RS07440

3. rxn04659 (rxn04659_c0), EC 2.6.1.-
   L-Glutamate + N2-Acetyl-L-aminoadipate semialdehyde <-> 2-Oxoglutarate + N2-Acetyl-L-lysine  (cytosol)
   Genes: SU48_RS09355

4. rxn04660 (rxn04660_c0), EC 3.5.1.-
   H2O + N2-Acetyl-L-lysine <-> Acetate + L-Lysine  (cytosol)
   Genes: SU48_RS08285